Lactobacillus rhamnosus strain IBL027 (Tjmoutinho/Lactobacillus): Glyoxylate and dicarboxylate metabolism
Organism: Lacticaseibacillus rhamnosus
8 reactions and 10 genes.
The model file names no subsystems; reactions are grouped by the subsystem or pathway that their identifiers have in BiGG, VMH, KEGG or MetaCyc, so a group may be only a fragment of its pathway.

1. (R)-Glycerate:NAD+ oxidoreductase, EC 1.1.1.60
   NAD + Glycerate <-> NADH + H+ + Tartronate semialdehyde  (cytosol)
   Genes: 47715_._311_._peg_._1471 or 47715_._311_._peg_._1471

2. (R)-Glycerate:NADP+ oxidoreductase, EC 1.1.1.60
   NADP + Glycerate <-> NADPH + H+ + Tartronate semialdehyde  (cytosol)
   Genes: 47715_._311_._peg_._1471 or 47715_._311_._peg_._1471

3. glycine synthase, EC 1.4.4.2, 1.8.1.4, 2.1.2.10
   NAD + Glycine + Tetrahydrofolate <-> NADH + CO2 + NH3 + 5-10-Methylenetetrahydrofolate  (cytosol)
   Genes: 47715_._311_._peg_._1376

4. 4-hydroxy-2-oxoglutarate glyoxylate-lyase (pyruvate-forming), EC 4.1.3.16, 4.1.3.42
   4-Hydroxy-2-oxoglutarate <-> Pyruvate + Glyoxalate  (cytosol)
   Genes: ((47715_._311_._peg_._1600 or 47715_._311_._peg_._2229) and (47715_._311_._peg_._1600 or 47715_._311_._peg_._2229 or 47715_._311_._peg_._2230 or 47715_._311_._peg_._2963)) or (47715_._311_._peg_._1600 or 47715_._311_._peg_._2229)

5. Glycolate:NADP+ oxidoreductase, EC 1.1.1.26, 1.1.1.79
   NADP + Glycolate <-> NADPH + Glyoxalate + H+  (cytosol)
   Genes: 47715_._311_._peg_._1529 and 47715_._311_._peg_._1529

6. Glycolate:NAD+ oxidoreductase, EC 1.1.1.26, 1.1.1.29, 1.1.99.14
   NAD + Glycolate <-> NADH + Glyoxalate + H+  (cytosol)
   Genes: (47715_._311_._peg_._1529 and 47715_._311_._peg_._1529) or 47715_._311_._peg_._1529

7. 2-Phosphoglycolate phosphohydrolase, EC 3.1.3.18
   H2O + 2-Phosphoglycolate -> Phosphate + Glycolate  (cytosol)
   Genes: 47715_._311_._peg_._2460

8. hydroxypyruvate carboxy-lyase (glycolaldehyde-forming), EC 4.1.1.40
   H+ + Hydroxypyruvate <-> CO2 + Glycolaldehyde  (cytosol)
   Genes: 47715_._311_._peg_._2003 or 47715_._311_._peg_._2004